C_acetobutylicum (DriesClose/Validation-PaRMMoSaHN): genome-scale metabolic model of an organism or community that the file does not name
File C_acetobutylicum_gapseq_an.xml in the GitHub repository DriesClose/Validation-PaRMMoSaHN.
gapseq version: 1.4.0; Sequence DB md5sum: 954ab58 (2024-11-06, Bacteria)

The model has 2311 reactions, 2023 metabolites and 664 genes. Metabolites by compartment: cytosol 1818, extracellular space 190, periplasm 15.

Subsystems (reactions, genes):
- Reactions with no subsystem: 339, 114
- Exchange and demand reactions: 192, 0
- oleate beta-oxidation: 103, 6
- palmitate biosynthesis II (type II fatty acid synthase): 96, 13
- stearate biosynthesis II (bacteria and plants): 96, 13
- PWY-8279: 87, 13
- stearate biosynthesis IV: 82, 12
- fatty acid salvage: 81, 5
- phytol degradation: 80, 11
- serotonin degradation: 79, 12
- valproate beta-oxidation: 66, 6
- anteiso-branched-chain fatty acid biosynthesis: 66, 15
- odd iso-branched-chain fatty acid biosynthesis: 66, 15
- even iso-branched-chain fatty acid biosynthesis: 66, 15
- mycolate biosynthesis: 64, 11
- sphingosine and sphingosine-1-phosphate metabolism: 63, 5
- 2-methyl-branched fatty acid beta-oxidation: 63, 6
- palmitoleate biosynthesis I (from (5Z)-dodec-5-enoate): 63, 13
- platensimycin biosynthesis: 62, 8
- fatty acid elongation -- saturated: 62, 11
- fatty acid beta-oxidation I: 60, 5
- fatty acid beta-oxidation II (peroxisome): 60, 5
- benzoyl-CoA biosynthesis: 60, 5
- fatty acid beta-oxidation VI (peroxisome): 60, 5
- streptorubin B biosynthesis: 59, 10
- noradrenaline and adrenaline degradation: 58, 10
- 8-amino-7-oxononanoate biosynthesis I: 58, 10
- octane oxidation: 57, 2
- (5Z)-dodecenoate biosynthesis I: 57, 10
- gondoate biosynthesis (anaerobic): 57, 10
- oleate biosynthesis IV (anaerobic): 57, 10
- (5Z)-dodecenoate biosynthesis II: 57, 10
- fatty acid alpha-oxidation II: 56, 1
- ceramide degradation by alpha-oxidation: 56, 1
- ceramide and sphingolipid recycling and degradation (yeast): 56, 1
- (8E,10E)-dodeca-8,10-dienol biosynthesis: 54, 5
- tetradecanoate biosynthesis (mitochondria): 54, 13
- heterolactic fermentation: 52, 26
- cis-vaccenate biosynthesis: 52, 13
- pyrimidine deoxyribonucleotides de novo biosynthesis I: 50, 29
- suberin monomers biosynthesis: 49, 1
- pyrimidine deoxyribonucleotides de novo biosynthesis III: 48, 28
- octanoyl-[acyl-carrier protein] biosynthesis (mitochondria, yeast): 48, 10
- cutin biosynthesis: 47, 0
- stearate biosynthesis I (animals and fungi): 47, 0
- sporopollenin precursors biosynthesis: 47, 0
- L-tryptophan degradation V (side chain pathway): 46, 9
- adipate biosynthesis: 44, 7
- adipate degradation: 44, 7
- glycolysis I (from glucose 6-phosphate): 43, 16
- ethanol degradation II: 43, 9
- glycolysis III (from glucose): 42, 16
- L-tryptophan degradation X (mammalian, via tryptamine): 42, 5
- dopamine degradation: 42, 2
- aromatic biogenic amine degradation (bacteria): 42, 2
- phenylacetate degradation I (aerobic): 42, 5
- benzoyl-CoA degradation I (aerobic): 42, 5
- stearate biosynthesis III (fungi): 42, 10
- putrescine degradation III: 41, 2
- cholesterol degradation to androstenedione I (cholesterol oxidase): 41, 4
- cholesterol degradation to androstenedione II (cholesterol dehydrogenase): 41, 4
- docosahexaenoate biosynthesis III (6-desaturase, mammals): 41, 3
- (4Z,7Z,10Z,13Z,16Z)-docosapentaenoate biosynthesis (6-desaturase): 41, 3
- methyl ketone biosynthesis (engineered): 41, 3
- pyruvate fermentation to hexanol (engineered): 40, 7
- 8-amino-7-oxononanoate biosynthesis IV: 40, 6
- palmitate biosynthesis I (type I fatty acid synthase): 40, 14
- glycolysis II (from fructose 6-phosphate): 39, 15
- BIFIDOSHUNT2: 39, 18
- androstenedione degradation: 39, 5
- oleate biosynthesis I (plants): 39, 3
- Bifidobacterium shunt: 38, 18
- 4-hydroxybenzoate biosynthesis III (plants): 38, 4
- androstenedione degradation II (anaerobic): 38, 4
- long chain fatty acid ester synthesis (engineered): 37, 4
- pyrimidine deoxyribonucleotides biosynthesis from CTP: 37, 26
- pyrimidine deoxyribonucleotides de novo biosynthesis II: 37, 9
- glycolysis IV (plant cytosol): 37, 15
- pyruvate fermentation to isobutanol (engineered): 36, 15
- pyrimidine deoxyribonucleotides de novo biosynthesis IV: 36, 26
- fatty acid biosynthesis initiation (type I): 35, 13
- phenylethanol biosynthesis: 35, 9
- salidroside biosynthesis: 35, 9
- capsaicin biosynthesis: 35, 1
- Spodoptera littoralis pheromone biosynthesis: 35, 4
- mitochondrial NADPH production (yeast): 34, 3
- L-glutamate degradation V (via hydroxyglutarate): 34, 14
- pyruvate fermentation to butanol I: 34, 16
- formaldehyde assimilation II (assimilatory RuMP Cycle): 34, 11
- long-chain fatty acid activation: 33, 0
- wax esters biosynthesis II: 33, 0
- gamma-linolenate biosynthesis II (animals): 33, 0
- linoleate biosynthesis II (animals): 33, 0
- phosphatidylcholine acyl editing: 33, 0
- 6-gingerol analog biosynthesis (engineered): 33, 0
- alkane biosynthesis II: 33, 0
- icosapentaenoate biosynthesis II (6-desaturase, mammals): 33, 0
- icosapentaenoate biosynthesis III (8-desaturase, mammals): 33, 0
- butanol and isobutanol biosynthesis (engineered): 31, 14
- UTP and CTP dephosphorylation I: 31, 23
- dZTP biosynthesis: 31, 7
- ethanol degradation IV: 30, 2
- tunicamycin biosynthesis: 30, 5
- pyruvate fermentation to butanoate: 30, 13
- (R)- and (S)-3-hydroxybutanoate biosynthesis (engineered): 30, 6
- pyridine nucleotide cycling (plants): 29, 14
- 3-hydroxypropanoate/4-hydroxybutanate cycle: 29, 11
- pyruvate fermentation to butanol II (engineered): 29, 8
- L-phenylalanine degradation IV (mammalian, via side chain): 29, 10
- detoxification of reactive carbonyls in chloroplasts: 29, 7
- L-isoleucine degradation I: 29, 5
- 4-oxopentanoate degradation: 29, 5
- inosine 5'-phosphate degradation: 28, 4
- adenosine nucleotides degradation II: 28, 4
- reductive TCA cycle I: 28, 12
- 1,3-propanediol biosynthesis (engineered): 28, 9
- L-arabinose degradation II: 28, 10
- Rubisco shunt: 27, 10
- guanosine nucleotides degradation III: 27, 4
- formaldehyde assimilation III (dihydroxyacetone cycle): 27, 12
- Calvin-Benson-Bassham cycle: 26, 11
- ethanol degradation III: 26, 1
- 2-methylpropene degradation: 26, 5
- TCA cycle IV (2-oxoglutarate decarboxylase): 26, 10
- methylglyoxal degradation III: 26, 7
- D-galactose degradation IV: 26, 7
- D-arabinose degradation V: 26, 7
- glutaryl-CoA degradation: 25, 6
- methylaspartate cycle: 25, 10
- TCA cycle V (2-oxoglutarate synthase): 25, 11
- 3-methylbutanol biosynthesis (engineered): 25, 16
- PWY-8427: 25, 5
- petroselinate biosynthesis: 25, 11
- peptidoglycan recycling I: 24, 9
- MUC-GLYCAN DEG: 24, 8
- glycogen degradation I: 24, 10
- histamine degradation: 24, 2
- hypotaurine degradation: 24, 5
- TCA cycle I (prokaryotic): 24, 9
- gluconeogenesis III: 24, 12
- L-phenylalanine degradation III: 24, 15
- homocysteine and cysteine interconversion: 24, 7
- PWY-8404: 23, 11
- fatty acid alpha-oxidation I (plants): 23, 1
- alkane oxidation: 23, 1
- limonene degradation IV (anaerobic): 23, 1
- TCA cycle VII (acetate-producers): 23, 9
- TCA cycle VI (Helicobacter): 23, 9
- propanoate fermentation to 2-methylbutanoate: 23, 4
- L-isoleucine biosynthesis I (from threonine): 22, 10
- Entner-Doudoroff pathway III (semi-phosphorylative): 22, 10
- partial TCA cycle (obligate autotrophs): 22, 7
- L-tyrosine degradation III: 22, 13
- sitosterol degradation to androstenedione: 22, 2
- bacterial bioluminescence: 22, 4
- unsaturated, even numbered fatty acid beta-oxidation: 22, 1
- L-isoleucine biosynthesis III: 21, 8
- L-valine biosynthesis: 21, 8
- L-methionine degradation III: 21, 12
- pyruvate fermentation to ethanol II: 21, 12
- adenosine deoxyribonucleotides de novo biosynthesis II: 21, 5
- guanosine deoxyribonucleotides de novo biosynthesis II: 21, 5
- glycolysis V (Pyrococcus): 21, 10
- methyl tert-butyl ether degradation: 21, 4
- reductive TCA cycle II: 21, 12
- FOLATE-SYN-GS1: 21, 10
- L-valine degradation II: 21, 10
- L-leucine degradation III: 21, 10
- L-isoleucine degradation II: 21, 10
- L-valine degradation I: 21, 9
- thyroid hormone metabolism II (via conjugation and/or degradation): 21, 2
- melatonin degradation I: 21, 2
- adenine and adenosine salvage III: 20, 6
- gluconeogenesis I: 20, 14
- Entner-Doudoroff pathway II (non-phosphorylative): 20, 7
- ethanolamine utilization: 20, 11
- sucrose biosynthesis II: 20, 7
- pyruvate fermentation to ethanol III: 20, 9
- (S)-propane-1,2-diol degradation: 20, 12
- L-methionine biosynthesis I: 20, 7
- jasmonic acid biosynthesis: 20, 3
- saponin biosynthesis II: 20, 2
- heme degradation I: 20, 2
- nicotine degradation IV: 20, 2
- nicotine degradation V: 20, 2
- bile acid biosynthesis, neutral pathway: 20, 4
- tRNA charging: 20, 24
- L-isoleucine biosynthesis IV: 19, 8
- NAD/NADP-NADH/NADPH cytosolic interconversion (yeast): 19, 3
- guanosine ribonucleotides de novo biosynthesis: 19, 4
- anaerobic energy metabolism (invertebrates, cytosol): 19, 9
- pyruvate fermentation to ethanol I: 19, 9
- acetylene degradation: 19, 10
- pentose phosphate pathway (non-oxidative branch) II: 19, 8
- L-methionine biosynthesis II (plants): 19, 7
- ethylbenzene degradation (anaerobic): 19, 2
- 4-ethylphenol degradation (anaerobic): 19, 2
- fatty acid beta-oxidation (peroxisome, yeast): 19, 2
- 10-cis-heptadecenoyl-CoA degradation (yeast): 19, 2
- 10-trans-heptadecenoyl-CoA degradation (reductase-dependent, yeast): 19, 2
- 10-trans-heptadecenoyl-CoA degradation (MFE-dependent, yeast): 19, 2
- 9-cis, 11-trans-octadecadienoyl-CoA degradation (isomerase-dependent, yeast): 19, 2
- phenylethylamine degradation I: 19, 2
- L-tryptophan degradation VI (via tryptamine): 19, 1
- TYR-DEG-4HPAC: 19, 2
- adenosine nucleotides degradation I: 18, 3
- guanine and guanosine salvage: 18, 5
- TCA cycle II (plants and fungi): 18, 10
- TCA cycle III (animals): 18, 10
- melatonin degradation II: 18, 1
- cellulose degradation II (fungi): 17, 13
- NAD salvage pathway III (to nicotinamide riboside): 17, 5
- UTP and CTP de novo biosynthesis: 17, 4
- guanosine deoxyribonucleotides de novo biosynthesis I: 17, 3
- adenosine deoxyribonucleotides de novo biosynthesis: 17, 3
- L-glutamine biosynthesis III: 17, 5
- ethanol degradation I: 17, 8
- acetaldehyde biosynthesis I: 17, 8
- phosphatidylethanolamine biosynthesis I: 17, 2
- L-isoleucine biosynthesis II: 16, 10
- nucleoside and nucleotide degradation (archaea): 16, 2
- ppGpp biosynthesis: 16, 3
- purine deoxyribonucleosides salvage: 16, 2
- guanosine nucleotides degradation II: 16, 2
- TCA cycle VIII (Chlamydia): 16, 11
- L-phenylalanine degradation VI (Stickland reaction): 16, 9
- beta-alanine biosynthesis II: 16, 3
- purine ribonucleosides degradation: 16, 5
- xyloglucan degradation II (exoglucanase): 16, 7
- alpha-tomatine degradation: 15, 8
- linamarin degradation: 15, 8
- coumarin biosynthesis (via 2-coumarate): 15, 8
- lotaustralin degradation: 15, 8
- linustatin bioactivation: 15, 8
- neolinustatin bioactivation: 15, 8
- firefly bioluminescence: 15, 8
- pyrimidine deoxyribonucleotides dephosphorylation: 15, 4
- pyrimidine deoxyribonucleotide phosphorylation: 15, 2
- guanosine nucleotides degradation I: 15, 1
- adenine and adenosine salvage I: 15, 5
- (S)-lactate fermentation to propanoate, acetate and hydrogen: 15, 13
- type I lipoteichoic acid biosynthesis (S. aureus): 15, 3
- glycogen degradation II: 15, 4
- seleno-amino acid biosynthesis (plants): 15, 9
- L-tyrosine degradation V (Stickland reaction): 15, 9
- PWY-8017-2: 15, 9
- folate transformations II: 15, 9
- PWY-8440: 15, 5
- peptidoglycan recycling II: 14, 2
- CMP phosphorylation: 14, 3
- ethylmalonyl-CoA pathway: 14, 6
- PWY-8425: 14, 6
- PEPTIDOGLYCANSYN-PWY2: 14, 12
- D-galactose degradation I (Leloir pathway): 14, 10
- incomplete reductive TCA cycle: 14, 10
- 4-hydroxybenzoate biosynthesis I (eukaryotes): 14, 9
- starch biosynthesis: 14, 6
- N10-formyl-tetrahydrofolate biosynthesis: 14, 8
- pentose phosphate pathway (non-oxidative branch): 14, 5
- oleate biosynthesis II (animals and fungi): 14, 0
- phenylpropanoid biosynthesis: 14, 4
- 4-chlorocatechol degradation: 14, 2
- 3-chlorocatechol degradation I (ortho): 14, 2
- 4,5-dichlorocatechol degradation: 14, 2
- chlorosalicylate degradation: 14, 2
- 3-chlorocatechol degradation II (ortho): 14, 2
- phosphatidate metabolism, as a signaling molecule: 14, 1
- starch degradation I: 13, 7
- purine nucleobases degradation II (anaerobic): 13, 8
- sucrose degradation II (sucrose synthase): 13, 6
- glucose and glucose-1-phosphate degradation: 13, 3
- UDP-N-acetyl-D-galactosamine biosynthesis II: 13, 12
- tropane alkaloids biosynthesis: 13, 9
- 4-methylcatechol degradation (ortho cleavage): 13, 5
- methylerythritol phosphate pathway I: 13, 8
- methylerythritol phosphate pathway II: 13, 8
- xanthine and xanthosine salvage: 13, 5
- adenine and adenosine salvage V: 13, 3
- purine deoxyribonucleosides degradation II: 13, 3
- purine deoxyribonucleosides degradation I: 13, 3
- L-citrulline biosynthesis: 12, 9
- sucrose degradation III (sucrose invertase): 12, 9
- UDP-N-acetyl-D-glucosamine biosynthesis II: 12, 7
- sucrose degradation IV (sucrose phosphorylase): 12, 4
- starch degradation V: 12, 3
- salinosporamide A biosynthesis: 12, 3
- fluoroacetate and fluorothreonine biosynthesis: 12, 3
- BAI-PWY: 12, 6
- fatty acid biosynthesis initiation I: 12, 8
- NAD salvage pathway I (PNC VI cycle): 11, 11
- NAD phosphorylation and dephosphorylation: 11, 3
- gallate degradation III (anaerobic): 11, 9
- polyhydroxybutanoate biosynthesis: 11, 5
- UMP biosynthesis II: 11, 7
- sucrose degradation V (sucrose alpha-glucosidase): 11, 10
- D-galacturonate degradation I: 11, 6
- pentose phosphate pathway (partial): 11, 3
- L-histidine biosynthesis: 11, 11
- L-leucine degradation I: 11, 4
- arsenic detoxification (mammals): 11, 2
- 5-chloro-3-methyl-catechol degradation: 11, 1
- 2,4-dichlorotoluene degradation: 11, 1
- 2,5-dichlorotoluene degradation: 11, 1
- 3,4-dichlorotoluene degradation: 11, 1
- flavin biosynthesis I (bacteria and plants): 10, 5
- EXC-STARCH-N27: 10, 24
- S-adenosyl-L-methionine salvage I: 10, 4
- PWY-6151-GS: 10, 4
- adenine salvage: 10, 5
- C4 photosynthetic carbon assimilation cycle, NAD-ME type: 10, 8
- C4 photosynthetic carbon assimilation cycle, PEPCK type: 10, 8
- reductive glycine pathway of autotrophic CO2 fixation: 10, 4
- L-glutamate degradation XI (reductive Stickland reaction): 10, 9
- L-arginine biosynthesis II (acetyl cycle): 10, 11
- L-arginine biosynthesis III (via N-acetyl-L-citrulline): 10, 11
- UDP-N-acetylmuramoyl-pentapeptide biosynthesis II (lysine-containing): 10, 10
- UDP-N-acetylmuramoyl-pentapeptide biosynthesis I (meso-diaminopimelate containing): 10, 10
- formaldehyde assimilation I (serine pathway): 10, 11
- L-cysteine biosynthesis III (from L-homocysteine): 10, 7
- tetrahydrofolate biosynthesis: 10, 6
- dTMP de novo biosynthesis (mitochondrial): 10, 6
- glycogen biosynthesis I (from ADP-D-Glucose): 10, 5
- dTDP-L-rhamnose biosynthesis: 10, 7
- L-leucine biosynthesis: 10, 8
- backdoor pathway of androgen biosynthesis: 10, 2
- bile acid 7alpha-dehydroxylation: 10, 6
- bile acid 7beta-dehydroxylation: 10, 6
- peptidoglycan maturation (meso-diaminopimelate containing): 10, 4
- pyruvate fermentation to (R)-acetoin II: 9, 5
- flavin biosynthesis III (fungi): 9, 5
- NAD de novo biosynthesis I (from aspartate): 9, 6
- L-proline biosynthesis I: 9, 3
- L-Ndelta-acetylornithine biosynthesis: 9, 6
- 4-aminobutanoate degradation V: 9, 11
- L-arginine degradation I (arginase pathway): 9, 3
- stachyose degradation: 9, 10
- trehalose degradation V: 9, 4
- L-arginine degradation X (arginine monooxygenase pathway): 9, 3
- indole-3-acetate biosynthesis II: 9, 7
- PWY-8086-GS: 9, 9
- thiazole component of thiamine diphosphate biosynthesis II: 9, 7
- UDP-N-acetyl-D-glucosamine biosynthesis I: 9, 4
- L-lysine biosynthesis II: 9, 11
- L-lysine degradation X: 9, 6
- L-arginine degradation VI (arginase 2 pathway): 9, 3
- photorespiration II: 9, 11
- photorespiration III: 9, 9
- PWY-8187: 9, 3
- L-tryptophan degradation IV (via indole-3-lactate): 9, 8
- folate transformations I: 9, 5
- starch degradation III: 9, 4
- anandamide biosynthesis I: 9, 2
- LNT-DEGRADATION: 9, 9
- 1,3-dimethylbenzene degradation to 3-methylbenzoate: 9, 5
- 1,4-dimethylbenzene degradation to 4-methylbenzoate: 9, 5
- 3-chlorotoluene degradation II: 9, 5
- salicin biosynthesis: 9, 5
- toluene degradation to benzoate: 9, 5
- pyrimidine deoxyribonucleosides degradation: 9, 2
- testosterone and androsterone degradation to androstendione: 9, 2
- phosphatidylcholine biosynthesis II: 9, 2
- allopregnanolone biosynthesis: 9, 1
- di-trans,poly-cis-undecaprenyl phosphate biosynthesis: 9, 3
- PWY66-429: 9, 6
- pyruvate fermentation to (R)-acetoin I: 8, 5
- pyruvate fermentation to (S)-acetoin: 8, 5
- chitin degradation II (Vibrio): 8, 1
- chitin degradation III (Serratia): 8, 1
- poly(ribitol phosphate) wall teichoic acid biosynthesis I (B. subtilis): 8, 24
- poly(ribitol phosphate) wall teichoic acid biosynthesis II (S. aureus): 8, 24
- poly(3-O-beta-D-glucopyranosyl-N-acetylgalactosamine 1-phosphate) wall teichoic acid biosynthesis: 8, 24
- poly(glycerol phosphate) wall teichoic acid biosynthesis: 8, 24
- NAD(P)/NADPH interconversion: 8, 2
- SO4ASSIM-PWY2: 8, 4
- L-proline degradation I: 8, 2
- GDP-glucose biosynthesis: 8, 3
- glyoxylate cycle: 8, 2
- L-glutamate degradation II: 8, 7
- (R)-cysteate degradation: 8, 6
- 6-hydroxymethyl-dihydropterin diphosphate biosynthesis I: 8, 2
- L-lysine biosynthesis I: 8, 11
- L-lysine biosynthesis VI: 8, 10
- L-lysine degradation I: 8, 6
- UMP biosynthesis I: 8, 6
- UMP biosynthesis III: 8, 7
- UDP-N-acetylmuramoyl-pentapeptide biosynthesis III (meso-diaminopimelate containing): 8, 8
- L-proline biosynthesis III: 8, 2
- TRPSYN-PWY2: 8, 7
- chitin derivatives degradation: 8, 4
- GDP-mannose biosynthesis: 8, 4
- formaldehyde oxidation I: 8, 2
- hydrogen sulfide biosynthesis II (mammalian): 8, 7
- glucosylglycerol biosynthesis: 8, 4
- pyruvate fermentation to propanoate I: 8, 5
- 4-deoxy-L-threo-hex-4-enopyranuronate degradation: 8, 7
- PWY-8448: 8, 1
- succinate fermentation to butanoate: 8, 9
- glucose degradation (oxidative): 8, 2
- L-ascorbate biosynthesis VI (engineered pathway): 8, 1
- plasmalogen biosynthesis I (aerobic): 8, 2
- cob(II)yrinate a,c-diamide biosynthesis II (late cobalt incorporation): 8, 4
- catechol degradation to beta-ketoadipate: 8, 1
- iso-bile acids biosynthesis I: 8, 2
- bile acids 3-O-epimerization: 8, 2
- aerobic respiration II (cytochrome c) (yeast): 8, 3
- starch degradation II: 8, 1
- flavin biosynthesis II (archaea): 7, 5
- UTP and CTP dephosphorylation II: 7, 22
- NAD salvage pathway II (PNC IV cycle): 7, 8
- NAD salvage pathway V (PNC V cycle): 7, 7
- guanine and guanosine salvage II: 7, 3
- lactate fermentation to acetate, CO2 and hydrogen (Desulfovibrionales): 7, 6
- methylglyoxal degradation VI: 7, 6
- L-isoleucine biosynthesis V: 7, 1
- pyruvate fermentation to acetone: 7, 6
- isopropanol biosynthesis (engineered): 7, 6
- ethylene biosynthesis II (microbes): 7, 1
- D-galactose detoxification: 7, 8
- trehalose degradation IV: 7, 3
- indole-3-acetate biosynthesis III (bacteria): 7, 2
- indole-3-acetate biosynthesis IV (bacteria): 7, 2
- acrylonitrile degradation I: 7, 2
- L-aspartate degradation I: 7, 5
- L-aspartate biosynthesis: 7, 5
- L-aspartate degradation II: 7, 5
- sulfolactate degradation III: 7, 5
- coenzyme M biosynthesis II: 7, 5
- L-lysine degradation V: 7, 4
- 6-hydroxymethyl-dihydropterin diphosphate biosynthesis IV (Plasmodium): 7, 2
- THRBIOSYN-GS: 7, 6
- PWY1ZNC-1: 7, 4
- photorespiration: 7, 8
- L-tryptophan biosynthesis: 7, 7
- glucosinolate biosynthesis from homomethionine: 7, 5
- glucosinolate biosynthesis from phenylalanine: 7, 5
- glutathione-mediated detoxification I: 7, 5
- glucosinolate biosynthesis from tryptophan: 7, 5
- glutathione-mediated detoxification II: 7, 5
- glucosinolate biosynthesis from tyrosine: 7, 5
- felinine and 3-methyl-3-sulfanylbutan-1-ol biosynthesis: 7, 5
- S-(6-hydroxy-4-methylhexan-4-yl)-L-cysteinylglycine degradation: 7, 5
- glucosinolate biosynthesis from dihomomethionine: 7, 5
- glucosinolate biosynthesis from trihomomethionine: 7, 5
- glucosinolate biosynthesis from tetrahomomethionine: 7, 5
- glucosinolate biosynthesis from pentahomomethionine: 7, 5
- glucosinolate biosynthesis from hexahomomethionine: 7, 5
- folate polyglutamylation: 7, 3
- LWP-GS: 7, 5
- glycogen biosynthesis III (from alpha-maltose 1-phosphate): 7, 3
- inosine-5'-phosphate biosynthesis I: 7, 5
- L-leucine degradation IV (Stickland reaction): 7, 4
- D-phenylglycine degradation: 7, 2
- pectin degradation II: 7, 2
- acrylate degradation: 7, 1
- propanoyl-CoA degradation II: 7, 1
- capsiconiate biosynthesis: 7, 3
- 2,5-xylenol and 3,5-xylenol degradation: 7, 6
- methylsalicylate degradation: 7, 1
- methyl indole-3-acetate interconversion: 7, 1
- retinol biosynthesis: 7, 1
- cob(II)yrinate a,c-diamide biosynthesis I (early cobalt insertion): 7, 5
- aerobic respiration I (cytochrome c): 7, 3
- aerobic respiration III (alternative oxidase pathway): 7, 3
- (aminomethyl)phosphonate degradation: 6, 4
- glyphosate degradation III: 6, 4
- glycolate and glyoxylate degradation I: 6, 5
- pyruvate fermentation to acetate VIII: 6, 5
- tetrapyrrole biosynthesis I (from glutamate): 6, 8
- NAD phosphorylation and transhydrogenation: 6, 1
- PWY-8148: 6, 1
- NAD de novo biosynthesis IV (anaerobic): 6, 5
- NAD de novo biosynthesis III: 6, 5
- autoinducer AI-2 biosynthesis I: 6, 2
- autoinducer AI-2 biosynthesis II (Vibrio): 6, 2
- methylglyoxal degradation V: 6, 3
- glycine betaine degradation I: 6, 4
- L-lysine fermentation to acetate and butanoate: 6, 10
- L-ornithine biosynthesis I: 6, 7
- L-lysine biosynthesis IV: 6, 5
- L-lysine biosynthesis V: 6, 5
- UDP-alpha-D-glucose biosynthesis I: 6, 4
- drosopterin and aurodrosopterin biosynthesis: 6, 2
- L-lysine biosynthesis III: 6, 7
- L-cysteine biosynthesis I: 6, 8
- L-phenylalanine degradation II (anaerobic): 6, 8
- rosmarinic acid biosynthesis I: 6, 8
- UDP-N-acetyl-D-galactosamine biosynthesis III: 6, 2
- 1,5-anhydrofructose degradation: 6, 2
- D-fructuronate degradation: 6, 4
- 3,6-anhydro-alpha-L-galactopyranose degradation: 6, 6
- biotin-carboxyl carrier protein assembly: 6, 5
- inosine-5'-phosphate biosynthesis III: 6, 5
- IMPSYN-HIGH-HCO3: 6, 4
- phosphopantothenate biosynthesis I: 6, 3
- mandelate degradation I: 6, 1
- benzoate biosynthesis II (CoA-independent, non-beta-oxidative): 6, 1
- ethylene glycol degradation: 6, 4
- sorbitol biosynthesis II: 6, 1
- chorismate biosynthesis from 3-dehydroquinate: 6, 5
- FUCDEGRA-NP: 6, 5
- choline biosynthesis III: 6, 1
- phosphatidylcholine biosynthesis I: 6, 1
- m-cresol degradation: 6, 4
- estradiol biosynthesis I (via estrone): 6, 1
- ISOBILE-BIOSYN: 6, 2
- adenosylcobalamin biosynthesis from adenosylcobinamide-GDP I: 6, 2
- adeninyl adenosylcobamide biosynthesis from adenosylcobinamide-GDP: 6, 2
- 2-methyladeninyl adenosylcobamide biosynthesis from adenosylcobinamide-GDP: 6, 2
- 5-methoxy-6-methylbenzimidazolyl adenosylcobamide biosynthesis from adenosylcobinamide-GDP: 6, 2
- 5-methoxybenzimidazolyl adenosylcobamide biosynthesis from adenosylcobinamide-GDP: 6, 2
- 5-methylbenzimidazolyl adenosylcobamide biosynthesis from adenosylcobinamide-GDP: 6, 2
- 5-hydroxybenzimidazolyl adenosylcobamide biosynthesis from adenosylcobinamide-GDP: 6, 2
- benzimidazolyl adenosylcobamide biosynthesis from adenosylcobinamide-GDP: 6, 2
- acyl-[acyl-carrier protein] thioesterase pathway: 6, 3
- palmitoleate biosynthesis II (plants and bacteria): 6, 3
- mycobacterial sulfolipid biosynthesis: 6, 3
- succinate to cytochrome bo oxidase electron transfer: 6, 2
- NADH to fumarate electron transfer: 6, 2
- succinate to cytochrome bd oxidase electron transfer: 6, 2
- hydrogen to fumarate electron transfer: 6, 2
- glycerol-3-phosphate to fumarate electron transfer: 6, 2
- succinate to chytochrome c oxidase via cytochrome c6: 6, 2
- succinate to cytochrome c oxidase via plastocyanin: 6, 2
- succinate to plastoquinol oxidase: 6, 2
- phosphate acquisition: 5, 2
- adenosine ribonucleotides de novo biosynthesis: 5, 4
- coenzyme A biosynthesis I (prokaryotic): 5, 3
- NAD biosynthesis from 2-amino-3-carboxymuconate semialdehyde: 5, 4
- urea cycle: 5, 5
- reductive monocarboxylic acid cycle: 5, 2
- chitin degradation to ethanol: 5, 3
- glycine betaine degradation III: 5, 3
- cis-genanyl-CoA degradation: 5, 1
- mevalonate pathway II (archaea): 5, 3
- ketogenesis: 5, 3
- isoprene biosynthesis II (engineered): 5, 3
- mevalonate pathway IV (archaea): 5, 3
- mevalonate pathway I: 5, 3
- L-ornithine biosynthesis II: 5, 3
- ammonia assimilation cycle III: 5, 3
- L-asparagine biosynthesis III (tRNA-dependent): 5, 9
- coenzyme B biosynthesis: 5, 3
- nicotine biosynthesis: 5, 3
- glyphosate degradation II: 5, 0
- tetrahydromonapterin biosynthesis: 5, 1
- erythro-tetrahydrobiopterin biosynthesis I: 5, 1
- preQ0 biosynthesis: 5, 1
- threo-tetrahydrobiopterin biosynthesis: 5, 1
- toxoflavin biosynthesis: 5, 2
- L-arginine biosynthesis IV (archaebacteria): 5, 5
- ARGSYN-SUCC-PWY: 5, 7
- L-methionine salvage from L-homocysteine: 5, 2
- L-histidine degradation V: 5, 7
- ethylene glycol biosynthesis (engineered): 5, 6
- mannitol cycle: 5, 2
- mannitol degradation II: 5, 2
- PWY-8359: 5, 4
- putrescine degradation I: 5, 4
- reductive acetyl coenzyme A pathway I (homoacetogenic bacteria): 5, 4
- streptomycin biosynthesis: 5, 2
- CDP-6-deoxy-D-gulose biosynthesis: 5, 2
- diethylphosphate degradation: 5, 2
- glycerophosphodiester degradation: 5, 1
- Entner-Doudoroff shunt: 5, 3
- N-acetyl-D-galactosamine degradation: 5, 6
- D-galactosamine and N-acetyl-D-galactosamine degradation: 5, 6
- 5-aminoimidazole ribonucleotide biosynthesis I: 5, 5
- inosine-5'-phosphate biosynthesis II: 5, 3
- mono-trans, poly-cis decaprenyl phosphate biosynthesis: 5, 2
- PHLOROGLUCINOL-DEG-PWY: 5, 2
- rosmarinic acid biosynthesis II: 5, 4
- 4-nitrotoluene degradation I: 5, 1
- p-cymene degradation to p-cumate: 5, 1
- (-)-dehydrodiconiferyl alcohol degradation: 5, 1
- L-threonine degradation III (to methylglyoxal): 5, 4
- L-ascorbate biosynthesis IV (animals, D-glucuronate pathway): 5, 0
- PWY-8142: 5, 0
- pyrimidine deoxyribonucleosides salvage: 5, 2
- dTDP-D-desosamine biosynthesis: 5, 4
- dTDP-N-acetylviosamine biosynthesis: 5, 4
- inulin degradation: 5, 3
- pinoresinol degradation: 5, 1
- thiamine salvage IV (yeast): 5, 3
- thiazole component of thiamine diphosphate biosynthesis I: 5, 8
- THIAZOLE-SYN-GS1: 5, 8
- poly-hydroxy fatty acids biosynthesis: 5, 1
- maresin biosynthesis: 5, 1
- linoleate metabolites biosynthesis: 5, 1
- arachidonate metabolites biosynthesis: 5, 1
- icosapentaenoate metabolites biosynthesis: 5, 1
- docosahexaenoate metabolites biosynthesis: 5, 1
- cyclopropane fatty acid (CFA) biosynthesis: 5, 1
- sterculate biosynthesis: 5, 1
- muropeptide degradation: 5, 0
- PWY2: 4, 1
- pyruvate fermentation to acetoin III: 4, 4
- acetaldehyde biosynthesis II: 4, 4
- 4-amino-2-methyl-5-diphosphomethylpyrimidine biosynthesis II: 4, 1
- S-adenosyl-L-methionine cycle II: 4, 2
- spermidine biosynthesis I: 4, 2
- adenine and adenosine salvage II: 4, 3
- 5'-deoxyadenosine degradation II: 4, 1
- L-rhamnose degradation II: 4, 3
- L-carnitine degradation III: 4, 4
- protocatechuate degradation I (meta-cleavage pathway): 4, 4
- L-threonine degradation V: 4, 2
- methanogenesis from acetate: 4, 4
- mevalonate pathway III (archaea): 4, 2
- ammonia assimilation cycle II: 4, 2
- L-aspartate degradation II (aerobic): 4, 3
- L-aspartate degradation III (anaerobic): 4, 3
- PWY-8189: 4, 3
- mycolyl-arabinogalactan-peptidoglycan complex biosynthesis: 4, 6
- Salmonella enterica serotype O:54 O antigen biosynthesis: 4, 3
- Escherichia coli serotype O:85/Salmonella enterica serotype O:17 O antigen biosynthesis: 4, 3
- Escherichia coli serotype O:1B/Salmonella enterica serotype O:42 O antigen biosynthesis: 4, 3
- 6-hydroxymethyl-dihydropterin diphosphate biosynthesis III (Chlamydia): 4, 2
- L-homoserine biosynthesis: 4, 4
- sulfate activation for sulfonation: 4, 3
- L-serine biosynthesis II: 4, 6
- L-cysteine biosynthesis VII (from S-sulfo-L-cysteine): 4, 2
- L-homocysteine biosynthesis: 4, 8
- seleno-amino acid detoxification and volatilization I: 4, 5
- seleno-amino acid detoxification and volatilization III: 4, 5
- L-methionine degradation II: 4, 5
- dimethyl sulfide biosynthesis from methionine: 4, 5
- L-phenylalanine biosynthesis I: 4, 6
- indole-3-acetate biosynthesis VI (bacteria): 4, 7
- L-tyrosine biosynthesis I: 4, 7
- L-phenylalanine biosynthesis III (cytosolic, plants): 4, 5
- 4-aminobutanoate degradation III: 4, 4
- traumatin and (Z)-3-hexen-1-yl acetate biosynthesis: 4, 4
- erythritol biosynthesis I: 4, 4
- erythritol biosynthesis II: 4, 4
- N-acetylglucosamine degradation I: 4, 2
- D-sorbitol biosynthesis I: 4, 1
- sucrose biosynthesis III: 4, 1
- pentose phosphate pathway (oxidative branch) I: 4, 1
- GDP-L-fucose biosynthesis I (from GDP-D-mannose): 4, 2
- 2-methylcitrate cycle I: 4, 1
- 2-methylcitrate cycle II: 4, 1
- acrylate degradation II: 4, 1
- 2'-deoxy-alpha-D-ribose 1-phosphate degradation: 4, 3
- sedoheptulose bisphosphate bypass: 4, 3
- lactose and galactose degradation I: 4, 14
- 5-aminoimidazole ribonucleotide biosynthesis II: 4, 4
- L-alanine biosynthesis I: 4, 3
- L-valine degradation III (oxidative Stickland reaction): 4, 1
- PWY-8184: 4, 1
- L-leucine degradation V (oxidative Stickland reaction): 4, 1
- all-trans-farnesol biosynthesis: 4, 1
- bisabolene biosynthesis (engineered): 4, 1
- beta-D-glucuronide and D-glucuronate degradation: 4, 1
- maltose degradation: 4, 2
- tetrahydrofolate biosynthesis II: 4, 2
- D-galactarate degradation I: 4, 3
- L-arabinose degradation I: 4, 3
- L-lactaldehyde degradation (anaerobic): 4, 3
- CMP-N-acetylneuraminate biosynthesis II (bacteria): 4, 1
- L-lysine degradation XI (mammalian): 4, 3
- L-lysine degradation II (L-pipecolate pathway): 4, 3
- L-arginine degradation IX (arginine:pyruvate transaminase pathway): 4, 7
- trehalose degradation III: 4, 2
- kojibiose degradation: 4, 2
- ursodeoxycholate biosynthesis (bacteria): 4, 1
- PWY-8254: 4, 1
- siroheme biosynthesis: 4, 2
- 4-nitrophenol degradation I: 4, 1
- 4-hydroxyacetophenone degradation: 4, 1
- coenzyme A biosynthesis III (archaea): 4, 2
- 3-hydroxypropanoate cycle: 4, 5
- glyoxylate assimilation: 4, 5
- tetrahydromethanopterin biosynthesis: 4, 2
- phytosterol biosynthesis (plants): 4, 2